GCA_030284685.1 (dienerlab/2026_strain_course): alpha-tomatine degradation
Organism: an organism or community that the file does not name
15 reactions and 1 gene.

- H2O + CELB → 2 beta-D-Glucose in the cytosol. cellobiose glucohydrolase (EC 3.2.1.21), encoded by JASUZV010000013_1_13.
- H2O + CELB → 2 D-Glucose in the cytosol. cellobiose glucohydrolase (EC 3.2.1.21), encoded by JASUZV010000013_1_13.
- H2O + alpha-Methyl-D-glucoside ⇌ D-Glucose + Methanol in the cytosol. beta-glucosidase (methyl-alpha-D-glucoside) (EC 3.2.1.21), encoded by JASUZV010000013_1_13.
- H2O + beta-Methylglucoside ⇌ D-Glucose + Methanol in the cytosol. beta-glucosidase (EC 3.2.1.21), encoded by JASUZV010000013_1_13.
- H2O + beta-D-Glucosyl-2-coumarinate → D-Glucose + 2-Coumarinate in the cytosol. beta-D-Glucosyl-2-coumarinate glucohydrolase (EC 3.2.1.21), encoded by JASUZV010000013_1_13.
- H2O + D-Glucoside → D-Glucose + ROH in the cytosol. D-Glucoside glucohydrolase (EC 3.2.1.21), encoded by JASUZV010000013_1_13.
- H2O + Cyanoglycoside → D-Glucose + Cyanohydrin in the cytosol. Cyanoglycoside glucohydrolase (EC 3.2.1.21), encoded by JASUZV010000013_1_13. KEGG R04949; MetaNetX MNXR109242.
- H2O + beta-Cellobiose → 2 beta-D-Glucose in the cytosol. cellobiose glucohydrolase (EC 3.2.1.21), encoded by JASUZV010000013_1_13.
- H2O + alpha-Cellobiose → 2 ALPHA-D-GLUCOSE in the cytosol. cellobiose glucohydrolase (EC 3.2.1.21), encoded by JASUZV010000013_1_13.
- H2O + Cyanoglycoside → beta-D-Glucose + Cyanohydrin in the cytosol. Cyanoglycoside glucohydrolase (EC 3.2.1.21), encoded by JASUZV010000013_1_13.
- H2O + Cyanoglycoside → Cyanohydrin + ALPHA-D-GLUCOSE in the cytosol. Cyanoglycoside glucohydrolase (EC 3.2.1.21), encoded by JASUZV010000013_1_13.
- H2O + beta-D-Glucosyl-2-coumarinate → beta-D-Glucose + 2-Coumarinate in the cytosol. beta-D-Glucosyl-2-coumarinate glucohydrolase (EC 3.2.1.21), encoded by JASUZV010000013_1_13.
- H2O + beta-D-Glucosyl-2-coumarinate → 2-Coumarinate + ALPHA-D-GLUCOSE in the cytosol. beta-D-Glucosyl-2-coumarinate glucohydrolase (EC 3.2.1.21), encoded by JASUZV010000013_1_13.
- H2O + Cellulose → beta-D-Glucose in the cytosol. 1,4-beta-D-Glucan glucohydrolase (EC 3.2.1.21), encoded by JASUZV010000013_1_13.
- 499 H2O + Cellulose-e0 → 500 D-Glucose in the extracellular space. Extracellular cellulose degradation (EC 3.2.1.21), encoded by JASUZV010000013_1_13.